One subsystem of SRR9220099.asm1 (Gibbons-Lab/2021_microbiome_course_data), a genome-scale metabolic model of an organism or community that the file does not name: 4 reactions and 3 genes.
The model file names no subsystems; reactions are grouped by the subsystem or pathway that their identifiers have in BiGG, VMH, KEGG or MetaCyc, so a group may be only a fragment of its pathway.

- 2-Dehydro-D-gluconate + ATP + 2 H+ => 6-Phospho-2-dehydro-D-gluconate + ADP in the cytosol. Dehydrogluconokinase (EC 2.7.1.13), encoded by k141_63_6. Rhea 10788, 10789; KEGG R02658; MetaNetX MNXR94789.
- 6-Phospho-2-dehydro-D-gluconate + NADPH <=> 6-Phospho-D-gluconate + 2 H+ + NADP+ in the cytosol. Phosphogluconate 2 dehydrogenase (EC 1.1.1.43), encoded by k141_94_10. Rhea 16817, 16818; KEGG R02034; MetaNetX MNXR102540.
- D-Gluconate [periplasm] + Ubiquinone-8 [cytosol] <=> 2-Dehydro-D-gluconate [periplasm] + Ubiquinol-8 [cytosol]. Gluconate 2 dehydrogenase  periplasm, no gene assigned.
- CoA + FMN C17H19N4O9P + H+ + Pyruvate => Acetyl-CoA + CO2 + Reduced FMN in the cytosol. PDH2, encoded by k141_83_8. Rhea 44140, 44141; MetaNetX MNXR102426.

Subsystem: Glycolysis